# Glycine, serine and threonine metabolism - Metallosphaera sedula MJ1HA
KEGG pathway memj00260
Organism: Metallosphaera sedula MJ1HA (Prokaryotes > Archaea > Thermoproteota > Metallosphaera)
The steps and any description are KEGG's general ones. This genome's genes are matched to them by orthology.
Class: Metabolism > Amino acid metabolism

Threonine biosynthesis, aspartate => homoserine => threonine (module M00018, complete in this genome)
Step 1: L-Aspartate => 4-Phospho-L-aspartate. ATP + L-Aspartate <=> ADP + 4-Phospho-L-aspartate (R00480, EC 2.7.2.4). Catalysed by aspartate kinase: MJ1HA_1933.
Step 2: 4-Phospho-L-aspartate => L-Aspartate 4-semialdehyde. L-Aspartate 4-semialdehyde + Orthophosphate + NADP+ <=> 4-Phospho-L-aspartate + NADPH + H+ (R02291, EC 1.2.1.11). Catalysed by aspartate-semialdehyde dehydrogenase: MJ1HA_1934.
Step 3: L-Aspartate 4-semialdehyde <=> L-Homoserine. L-Homoserine + NAD+ <=> L-Aspartate 4-semialdehyde + NADH + H+ (R01773, EC 1.1.1.3). Catalysed by homoserine dehydrogenase: MJ1HA_2271. Alternatively: L-Homoserine + NADP+ <=> L-Aspartate 4-semialdehyde + NADPH + H+ (R01775, EC 1.1.1.3). Catalysed by homoserine dehydrogenase: MJ1HA_2271.
Step 4: L-Homoserine => O-Phospho-L-homoserine. ATP + L-Homoserine <=> ADP + O-Phospho-L-homoserine (R01771, EC 2.7.1.39). Catalysed by homoserine kinase: MJ1HA_0782.
Step 5: O-Phospho-L-homoserine => L-Threonine. O-Phospho-L-homoserine + H2O <=> L-Threonine + Orthophosphate (R01466, EC 4.2.3.1). Catalysed by threonine synthase: MJ1HA_1613, MJ1HA_1932.

Glycine cleavage system (module M00621, complete in this genome)
Step 1: Glycine + Lipoylprotein <=> [Protein]-S8-aminomethyldihydrolipoyllysine + CO2 (R03425, EC 1.4.4.2). Catalysed by glycine cleavage system P protein (glycine dehydrogenase) subunit 1: MJ1HA_1895; glycine cleavage system P protein (glycine dehydrogenase) subunit 2: MJ1HA_1896.
Step 2: [Protein]-S8-aminomethyldihydrolipoyllysine + Tetrahydrofolate <=> Dihydrolipoylprotein + 5,10-Methylenetetrahydrofolate + Ammonia (R04125, EC 2.1.2.10). Catalysed by glycine cleavage system T protein (aminomethyltransferase): MJ1HA_1894.
Step 3: Dihydrolipoylprotein => Lipoylprotein. Dihydrolipoylprotein + NAD+ <=> Lipoylprotein + NADH + H+ (R03815, EC 1.8.1.4). Catalysed by dihydrolipoyl dehydrogenase: MJ1HA_1219, MJ1HA_1768, MJ1HA_2239, MJ1HA_2277.
Step 4: From the substrate of step 2: Glycine + Tetrahydrofolate => Ammonia + 5,10-Methylenetetrahydrofolate. Glycine + Tetrahydrofolate + NAD+ <=> 5,10-Methylenetetrahydrofolate + Ammonia + CO2 + NADH + H+ (R01221, EC 1.4.1.27). Catalysed by glycine cleavage system P protein (glycine dehydrogenase) subunit 1: MJ1HA_1895; glycine cleavage system P protein (glycine dehydrogenase) subunit 2: MJ1HA_1896; dihydrolipoyl dehydrogenase: MJ1HA_1219, MJ1HA_1768, MJ1HA_2239, MJ1HA_2277; glycine cleavage system T protein (aminomethyltransferase): MJ1HA_1894; glycine cleavage system H protein: MJ1HA_1695, MJ1HA_1787, MJ1HA_1893.

Further reactions
  Glycine <=> L-Serine. 5,10-Methylenetetrahydrofolate + Glycine + H2O <=> Tetrahydrofolate + L-Serine (R00945, EC 2.1.2.1). Catalysed by glycine hydroxymethyltransferase: MJ1HA_1877.
  L-Serine => Pyruvate. L-Serine <=> Pyruvate + Ammonia (R00220, EC 4.3.1.19). Catalysed by threonine dehydratase: MJ1HA_0011.
  3-Phospho-D-glycerate <=> 3-Phosphonooxypyruvate. 3-Phospho-D-glycerate + NAD+ <=> 3-Phosphonooxypyruvate + NADH + H+ (R01513, EC 1.1.1.95). Catalysed by D-3-phosphoglycerate dehydrogenase / 2-oxoglutarate reductase: MJ1HA_1907.
  L-Threonine => 2-Oxobutanoate. L-Threonine <=> 2-Oxobutanoate + Ammonia (R00996, EC 4.3.1.19). Catalysed by threonine dehydratase: MJ1HA_0011.
  L-Serine => L-Tryptophan. L-Serine + Indoleglycerol phosphate <=> L-Tryptophan + D-Glyceraldehyde 3-phosphate + H2O (R02722, EC 4.2.1.20). Catalysed by tryptophan synthase alpha chain: MJ1HA_1923; tryptophan synthase beta chain: MJ1HA_1924.
  D-Glycerate => 2-Phospho-D-glycerate. D-Glycerate + ATP <=> 2-Phospho-D-glycerate + ADP (R08572, EC 2.7.1.165). Catalysed by glycerate 2-kinase: MJ1HA_2281.
  2-Phospho-D-glycerate <=> 3-Phospho-D-glycerate (R01518, EC 5.4.2.11, 5.4.2.12). Catalysed by 2,3-bisphosphoglycerate-dependent phosphoglycerate mutase: MJ1HA_0889; 2,3-bisphosphoglycerate-independent phosphoglycerate mutase: MJ1HA_2558.

Modules complete in this genome
  Threonine biosynthesis, aspartate => homoserine => threonine (M00018)
  Glycine cleavage system (M00621)
